P1_H7 (Mvgnu/glyclact): Reactions with no subsystem
Organism: an organism or community that the file does not name
14 reactions and 15 genes.

1. Acyl-CoA dehydrogenase (decanoyl-CoA), EC 1.3.99.3
   Decanoyl-CoA (n-C10:0CoA) + Nicotinamide adenine dinucleotide → Trans-Dec-2-enoyl-CoA + H+ + Nicotinamide adenine dinucleotide - reduced  (cytosol)
   Genes: HAJMIJPP_02247

2. Acyl-CoA dehydrogenase (dodecanoyl-CoA)
   Dodecanoyl-CoA (n-C12:0CoA) + Nicotinamide adenine dinucleotide → Trans-Dodec-2-enoyl-CoA + H+ + Nicotinamide adenine dinucleotide - reduced  (cytosol)
   Genes: HAJMIJPP_02247

3. Phosphoadenylyl selenate reductase  thioredoxin
   3'-Phosphoadenylylselenate + Reduced thioredoxin → 2 H+ + Adenosine 3',5'-bisphosphate + Selenite + Oxidized thioredoxin  (cytosol)
   Genes: HAJMIJPP_02063

4. AMP deaminase
   AMP + H2O → IMP + Ammonia  (cytosol)
   Genes: HAJMIJPP_03773

5. Anthranilate synthase (NH3)
   Chorismate + Ammonia → Anthranilate + H2O + Pyruvate  (cytosol)

6. Catalase  periplasm
   2 Hydrogen peroxide → 2 H2O + O2  (periplasm)
   Genes: HAJMIJPP_01333

7. Flavodoxin reductase (NADPH), EC 1.19.1.1
   Flavodoxin (oxidized) - obsolete + H+ + Nicotinamide adenine dinucleotide phosphate - reduced → Flavodoxin (reduced) - obsolete + Nicotinamide adenine dinucleotide phosphate  (cytosol)
   Genes: HAJMIJPP_01205 or (HAJMIJPP_01205 and HAJMIJPP_04445) or (HAJMIJPP_01898 and HAJMIJPP_04445)

8. Fumarate reductase NADH
   Fumarate + H+ + Nicotinamide adenine dinucleotide - reduced → Nicotinamide adenine dinucleotide + Succinate  (cytosol)
   Genes: HAJMIJPP_00478

9. Glutaredoxin reductase, EC 1.8.4.2
   Glutaredoxin (oxidized) + 2 Reduced glutathione → Glutaredoxin (reduced) + Oxidized glutathione  (cytosol)
   Genes: HAJMIJPP_01005 or HAJMIJPP_02390 or HAJMIJPP_02741 or HAJMIJPP_04556

10. Carboxylic acid dissociation
   H+ + Bicarbonate ⇌ Carbonic acid  (cytosol)
   Genes: none (spontaneous)

11. NADH peroxidase, EC 1.11.1.1
   Hydrogen peroxide + H+ + Nicotinamide adenine dinucleotide - reduced → 2 H2O + Nicotinamide adenine dinucleotide  (cytosol)
   Genes: HAJMIJPP_01265 and HAJMIJPP_01266

12. L-phenylalanine oxidoreductase (decarboxylating)
   O2 + L-Phenylalanine → CO2 + H2O + 2 Phenylacetamide  (cytosol)

13. Phosphonate hydrogenase (periplasm)
   H2O + Phosphonate → Hydrogen + Phosphate  (periplasm)
   Genes: HAJMIJPP_02185

14. Biomass reaction
   0.000223 10-Formyltetrahydrofolate + 0.513689 L-Alanine + 0.000223 S-Adenosyl-L-methionine + 0.295792 L-Arginine + 0.241055 L-Asparagine + 0.241055 L-Aspartate + 54.1248 ATP + 0.005205 Calcium + 0.005205 Chloride + 0.000576 Coenzyme A + 0.0001 Co2+ + 0.133508 CTP + 0.000709 Copper + 0.09158 L-Cysteine + 0.026166 DATP + 0.027017 DCTP + 0.027017 DGTP + 0.026166 DTTP + 0.000223 Flavin adenine dinucleotide oxidized + 0.006715 Fe2+ + 0.007808 Iron (Fe3+) + 0.26316 L-Glutamine + 0.26316 L-Glutamate + 0.612638 Glycine + 0.215096 GTP + 48.6015 H2O + 0.094738 L-Histidine + 0.290529 L-Isoleucine + 0.195193 Potassium + 0.450531 L-Leucine + 0.343161 L-Lysine + 0.153686 L-Methionine + 0.008675 Magnesium + 0.000223 5,10-Methylenetetrahydrofolate + 0.000691 Manganese + 0.0001 Menaquinol 8 + 0.001831 Nicotinamide adenine dinucleotide + 0.000447 Nicotinamide adenine dinucleotide phosphate + 0.185265 L-Phenylalanine + 0.221055 L-Proline + 0.000223 Pyridoxal 5'-phosphate + 0.000223 Riboflavin C17H20N4O6 + 0.215792 L-Serine + 0.004338 Sulfate + 0.000223 5,6,7,8-Tetrahydrofolate + 0.000223 Thiamine diphosphate + 0.253687 L-Threonine + 0.056843 L-Tryptophan + 0.137896 L-Tyrosine + 0.1 Undecaprenyl-diphospho-N-acetylmuramoyl-(N-acetylglucosamine)-L-ala-D-glu-meso-2,6-diaminopimeloyl-D-ala-D-ala + 0.144104 UTP + 0.423162 L-Valine + 0.000341 Zinc → 53.95 ADP + 53.95 H+ + 53.9457 Phosphate + 0.773903 Diphosphate  (cytosol)